Cysteine and methionine metabolism in Micrococcus luteus
Subsystem of Micrococcus_SEED_model (itsamit/GCM), a genome-scale metabolic model of Micrococcus luteus. It holds 14 reactions and 16 genes.
The model file names no subsystems; reactions are grouped by the subsystem or pathway that their identifiers have in BiGG, VMH, KEGG or MetaCyc, so a group may be only a fragment of its pathway.

- Acetyl-CoA + L-Serine → CoA + O-Acetyl-L-serine in the cytosol_0. acetyl CoA L serine O acetyltransferase (EC 2.3.1.30), encoded by fig|6666666.1000594.peg.2351.
- H2S + O-Acetyl-L-serine → Acetate + L-Cysteine in the cytosol_0. O3 acetyl L serine hydrogen sulfide 2 amino 2 carboxyethyltransferase (EC 2.5.1.47, 2.5.1.65), encoded by fig|6666666.1000594.peg.2350.
- H2O + L-Cysteine → NH3 + Pyruvate + H+ + H2S in the cytosol_0. L Cysteine hydrogen sulfide lyase deaminating pyruvate forming (EC 4.1.99.1, 4.4.1.1, 4.4.1.28), encoded by fig|6666666.1000594.peg.1110 or fig|6666666.1000594.peg.913 or fig|6666666.1000594.peg.1514.
- Sulfite + Mercaptopyruvate ⇌ Pyruvate + H2S2O3 in the cytosol_0. 3-Mercaptopyruvate:cyanide sulfurtransferase (EC 2.8.1.2), encoded by fig|6666666.1000594.peg.650.
- H2S2O3 + O-Acetyl-L-homoserine + trdrd → Acetate + H+ + Sulfite + Homocysteine + trdox in the cytosol_0. O acetyl L homoserine acetate lyase L homocysteine forming, encoded by fig|6666666.1000594.peg.269 or fig|6666666.1000594.peg.1109 or fig|6666666.1000594.peg.629.
- Homocysteine + 5-Methyltetrahydropteroyltri-L-glutamate ⇌ L-Methionine + Tetrahydropteroyltri-L-glutamate in the cytosol_0. 5 Methyltetrahydropteroyltri L glutamate L homocysteine S methyltransferase (EC 2.1.1.14), encoded by fig|6666666.1000594.peg.1112.
- H2O + ATP + L-Methionine → Phosphate + PPi + S-Adenosyl-L-methionine + H+ in the cytosol_0. ATP L methionine S adenosyltransferase (EC 2.5.1.6), encoded by fig|6666666.1000594.peg.2030.
- S-Adenosyl-L-methionine + H+ → CO2 + S-Adenosylmethioninamine in the cytosol_0. S adenosyl L methionine carboxy lyase 5 deoxy 5 adenosyl3 aminopropylmethylsulfonium forming (EC 4.1.1.50), encoded by unknown gene.
- Putrescine + S-Adenosylmethioninamine → H+ + 5-Methylthioadenosine + Spermidine in the cytosol_0. S-Adenosylmethioninamine:putrescine 3-aminopropyltransferase (EC 2.5.1.16), encoded by fig|6666666.1000594.peg.929.
- H2O + S-Adenosyl-homocysteine ⇌ Homocysteine + Adenosine in the cytosol_0. S-Adenosyl-L-homocysteine hydrolase (EC 3.3.1.1), encoded by fig|6666666.1000594.peg.344.
- H2S + O-Succinyl-L-homoserine → Succinate + Homocysteine in the cytosol_0. O4 succinyl L homoserine hydrogen sulfide S 3 amino 3 carboxypropyltransferase (EC 2.5.1.-, 2.5.1.48), encoded by fig|6666666.1000594.peg.269 or fig|6666666.1000594.peg.1109 or fig|6666666.1000594.peg.629.
- H2S + O-Acetyl-L-homoserine → Acetate + Homocysteine in the cytosol_0. O acetyl L homoserine hydrogen sulfide S 3 amino 3 carboxypropyltransferase (EC 2.5.1.49, 4.2.99.10), encoded by fig|6666666.1000594.peg.269 or fig|6666666.1000594.peg.1109 or fig|6666666.1000594.peg.629.
- Acetyl-CoA + L-Homoserine → CoA + O-Acetyl-L-homoserine in the cytosol_0. Acetyl-CoA:L-homoserine O-acetyltransferase (EC 2.3.1.31), encoded by fig|6666666.1000594.peg.268 or fig|6666666.1000594.peg.1839.
- NAD + 3-Mercaptolactate ⇌ NADH + H+ + Mercaptopyruvate in the cytosol_0. 3-Mercaptolactate:NAD+ oxidoreductase (EC 1.1.1.27), encoded by fig|6666666.1000594.peg.1039.